S9_minglc_871_04-11-2021 (andreas-wagner-uzh/community-assembly-2022): Reactions with no subsystem (part 1 of 3)
Organism: an organism or community that the file does not name
740 reactions.

1. ijo1366_ECOLI_1233_NTD8pp
   H2O + dGMP → Phosphate + Deoxyguanosine  (periplasm)

2. ijo1366_ECOLI_1177_FEROpp
   O2 + 4 Fe2+ + 4 H+ → 2 H2O + 4 fe3  (periplasm)

3. ijo1366_ECOLI_1274_PEAMNOpp
   H2O + O2 + peamn → h2o2 + pacald + nh4  (periplasm)

4. ijo1366_ECOLI_1251_GLUNpp
   H2O + gln-L → glu-L + nh4  (periplasm)

5. ijo1366_ECOLI_1232_NTD3pp
   H2O + dcmp → Phosphate + dcyt  (periplasm)

6. ijo1366_ECOLI_1308_PLIPA1E180pp
   H2O + pe180 → 2agpe180 + H+ + ocdca  (periplasm)

7. ijo1366_ECOLI_1252_G2PPpp
   H2O + glyc2p → Phosphate + glyc  (periplasm)

8. ijo1366_ECOLI_1169_CLPNS140pp
   2 pg140 ⇌ glyc + clpn140  (periplasm)

9. ijo1366_ECOLI_1170_CLPNS141pp
   2 pg141 ⇌ glyc + clpn141  (periplasm)

10. ijo1366_ECOLI_1173_CLPNS180pp
   2 pg180 ⇌ glyc + clpn180  (periplasm)

11. ijo1366_ECOLI_1168_CLPNS120pp
   2 pg120 ⇌ glyc + clpn120  (periplasm)

12. ijo1366_ECOLI_1174_CLPNS181pp
   2 pg181 ⇌ glyc + clpn181  (periplasm)

13. ijo1366_ECOLI_1172_CLPNS161pp
   2 pg161 ⇌ glyc + clpn161  (periplasm)

14. ijo1366_ECOLI_1171_CLPNS160pp
   2 pg160 ⇌ glyc + clpn160  (periplasm)

15. ijo1366_ECOLI_1222_CLPNH160pp
   H2O + clpn160 → H+ + pa160 + pg160  (periplasm)

16. ijo1366_ECOLI_1285_PAPA160pp
   H2O + pa160 → 12dgr160 + Phosphate  (periplasm)

17. ijo1366_ECOLI_1286_PLIPA2A160pp
   H2O + pa160 → 1hdecg3p + H+ + hdca  (periplasm)

18. ijo1366_ECOLI_1196_LPLIPAL1A160pp
   1hdecg3p + H2O → H+ + glyc3p + hdca  (periplasm)

19. ijo1366_ECOLI_1287_PLIPA1A160pp
   H2O + pa160 → 2hdecg3p + hdca  (periplasm)

20. ijo1366_ECOLI_1317_PLIPA2G160pp
   H2O + pg160 → 1agpg160 + H+ + hdca  (periplasm)

21. ijo1366_ECOLI_1190_LPLIPAL1G160pp
   1agpg160 + H2O → H+ + hdca + g3pg  (periplasm)

22. ijo1366_ECOLI_1245_GPDDA4pp
   H2O + g3pg → H+ + glyc3p + glyc  (periplasm)

23. ijo1366_ECOLI_1318_PLIPA1G160pp
   H2O + pg160 → 2agpg160 + H+ + hdca  (periplasm)

24. E. coli biomass objective function (iJO1366) - WT - with 53.95 GAM estimate (ijo1366_BIOMASS_Ec_iJO1366_WT_53p95M)
   0.000223 2-Demethylmenaquinol 8 [cytosol] + 2.5e-05 [2Fe-2S] iron-sulfur cluster [cytosol] + 0.000248 [4Fe-4S] iron-sulfur cluster [cytosol] + 48.7529 H2O [cytosol] + 54.12 ATP [cytosol] + 0.001787 NAD [cytosol] + 4.5e-05 NADH [cytosol] + 0.000335 NADPH [cytosol] + 0.000112 NADP [cytosol] + 0.000168 CoA [cytosol] + 0.000223 FAD [cytosol] + 0.000223 Pyridoxal phosphate [cytosol] + 0.000223 S-Adenosyl-L-methionine [cytosol] + 0.006388 Fe2+ [cytosol] + 0.000279 Acetyl-CoA [cytosol] + 0.255712 L-Glutamate [cytosol] + 0.000223 Heme [cytosol] + 0.000658 Manganese [cytosol] + 0.595297 Glycine [cytosol] + 0.000324 Zn2+ [cytosol] + 0.499149 L-Alanine [cytosol] + 0.209121 GTP [cytosol] + 0.333448 L-Lysine [cytosol] + 0.234232 L-Aspartate [cytosol] + 0.000223 GSH [cytosol] + 0.004126 Sulfate [cytosol] + 0.28742 L-Arginine [cytosol] + 0.129799 CTP [cytosol] + 0.255712 L-Glutamine [cytosol] + 0.209684 L-Serine [cytosol] + 0.000223 TPP [cytosol] + 0.149336 L-Methionine [cytosol] + 0.140101 UTP [cytosol] + 0.004952 Ca2+ [cytosol] + 0.055234 L-Tryptophan [cytosol] + 0.180021 L-Phenylalanine [cytosol] + 0.133993 L-Tyrosine [cytosol] + 3.1e-05 Malonyl-CoA [cytosol] + 9.8e-05 Succinyl-CoA [cytosol] + 0.088988 L-Cysteine [cytosol] + 0.000223 Tetrahydrofolate [cytosol] + 2e-06 btn [cytosol] + 0.437778 L-Leucine [cytosol] + 0.024805 dATP [cytosol] + 0.03327 Putrescine [cytosol] + 0.092056 L-Histidine [cytosol] + 0.000223 5-10-Methylenetetrahydrofolate [cytosol] + 0.214798 L-Proline [cytosol] + 0.234232 L-Asparagine [cytosol] + 2.4e-05 Co2+ [cytosol] + 0.154187 glycogen [cytosol] + 0.411184 L-Valine [cytosol] + 0.246506 L-Threonine [cytosol] + 0.000223 adocbl [cytosol] + 0.000223 10-Formyltetrahydrofolate [cytosol] + 0.18569 K+ [cytosol] + 0.000223 chor [cytosol] + 0.000223 Riboflavin [cytosol] + 0.025612 dGTP [cytosol] + 0.000307 ni2 [cytosol] + 0.008253 Mg [cytosol] + 0.006744 Spermidine [cytosol] + 0.000223 QH2 [cytosol] + 0.282306 L-Isoleucine [cytosol] + 0.000223 5mthf [cytosol] + 0.025612 dCTP [cytosol] + 0.024805 TTP [cytosol] + 0.004952 cl [cytosol] + 0.000223 Siroheme [cytosol] + 0.012379 NH3 [cytosol] + 5.5e-05 udcpdp [cytosol] + 0.000223 Menaquinol [cytosol] + 7e-06 Molybdate [cytosol] + 0.000116 Bis-molybdopterin guanine dinucleotide [cytosol] + 0.002944 clpn160 [periplasm] + 0.00229 clpn161 [periplasm] + 0.00118 clpn181 [periplasm] + 0.008151 colipa [extracellular space] + 0.000674 cu2 [cytosol] + 0.000223 Enterochelin [cytosol] + 0.007428 fe3 [cytosol] + 0.000223 Heme O C49H56FeN4O5 [cytosol] + 3e-06 Lipoate (protein bound) [cytosol] + 7e-06 Molybdopterin cytosine dinucleotide [cytosol] + 7e-06 Molybdopterin guanine dinucleotide [cytosol] + 0.001345 murein3p3p [periplasm] + 0.000605 murein3px4p [periplasm] + 0.005381 murein4p4p [periplasm] + 0.005448 murein4px4p [periplasm] + 0.000673 murein4px4px4p [periplasm] + 0.012366 Phosphatidylethanolamine (dihexadecanoyl, n-C16:0) [cytosol] + 0.031798 pe160 [periplasm] + 0.009618 Phosphatidylethanolamine (dihexadec-9enoyl, n-C16:1) [cytosol] + 0.024732 pe161 [periplasm] + 0.004957 Phosphatidylethanolamine (dioctadec-11-enoyl, n-C18:1) [cytosol] + 0.012747 pe181 [periplasm] + 0.005707 Phosphatidylglycerol (dihexadecanoyl, n-C16:0) [cytosol] + 0.004892 pg160 [periplasm] + 0.004439 Phosphatidylglycerol (dihexadec-9-enoyl, n-C16:1) [cytosol] + 0.003805 pg161 [periplasm] + 0.002288 Phosphatidylglycerol (dioctadec-11-enoyl, n-C18:1) [cytosol] + 0.001961 pg181 [periplasm] → 53.95 ADP [cytosol] + 53.9459 Phosphate [cytosol] + 0.749831 PPi [cytosol] + 53.95 H+ [cytosol]

25. ijo1366_ECOLI_1223_CLPNH161pp
   H2O + clpn161 → H+ + pa161 + pg161  (periplasm)

26. ijo1366_ECOLI_1288_PAPA161pp
   H2O + pa161 → 12dgr161 + Phosphate  (periplasm)

27. ijo1366_ECOLI_1290_PLIPA1A161pp
   H2O + pa161 → 2hdec9eg3p + hdcea  (periplasm)

28. ijo1366_ECOLI_1289_PLIPA2A161pp
   H2O + pa161 → 1hdec9eg3p + H+ + hdcea  (periplasm)

29. ijo1366_ECOLI_1195_LPLIPAL1A161pp
   1hdec9eg3p + H2O → H+ + glyc3p + hdcea  (periplasm)

30. ijo1366_ECOLI_1320_PLIPA1G161pp
   H2O + pg161 → 2agpg161 + H+ + hdcea  (periplasm)

31. ijo1366_ECOLI_1319_PLIPA2G161pp
   H2O + pg161 → 1agpg161 + H+ + hdcea  (periplasm)

32. ijo1366_ECOLI_1191_LPLIPAL1G161pp
   1agpg161 + H2O → H+ + g3pg + hdcea  (periplasm)

33. ijo1366_ECOLI_1225_CLPNH181pp
   H2O + clpn181 → H+ + pa181 + pg181  (periplasm)

34. ijo1366_ECOLI_1294_PAPA181pp
   H2O + pa181 → 12dgr181 + Phosphate  (periplasm)

35. ijo1366_ECOLI_1295_PLIPA2A181pp
   H2O + pa181 → 1odec11eg3p + H+ + ocdcea  (periplasm)

36. ijo1366_ECOLI_1197_LPLIPAL1A181pp
   1odec11eg3p + H2O → H+ + glyc3p + ocdcea  (periplasm)

37. ijo1366_ECOLI_1296_PLIPA1A181pp
   H2O + pa181 → 2odec11eg3p + ocdcea  (periplasm)

38. ijo1366_ECOLI_1324_PLIPA1G181pp
   H2O + pg181 → 2agpg181 + H+ + ocdcea  (periplasm)

39. ijo1366_ECOLI_1323_PLIPA2G181pp
   H2O + pg181 → 1agpg181 + H+ + ocdcea  (periplasm)

40. ijo1366_ECOLI_1193_LPLIPAL1G181pp
   1agpg181 + H2O → H+ + g3pg + ocdcea  (periplasm)

41. ijo1366_ECOLI_1219_CLPNH120pp
   H2O + clpn120 → H+ + pa120 + pg120  (periplasm)

42. ijo1366_ECOLI_1277_PLIPA2A120pp
   H2O + pa120 → 1ddecg3p + H+ + ddca  (periplasm)

43. ijo1366_ECOLI_1194_LPLIPAL1A120pp
   1ddecg3p + H2O → H+ + glyc3p + ddca  (periplasm)

44. ijo1366_ECOLI_1278_PLIPA1A120pp
   H2O + pa120 → 2ddecg3p + ddca  (periplasm)

45. ijo1366_ECOLI_1276_PAPA120pp
   H2O + pa120 → 12dgr120 + Phosphate  (periplasm)

46. ijo1366_ECOLI_1311_PLIPA2G120pp
   H2O + pg120 → 1agpg120 + H+ + ddca  (periplasm)

47. ijo1366_ECOLI_1187_LPLIPAL1G120pp
   1agpg120 + H2O → H+ + ddca + g3pg  (periplasm)

48. ijo1366_ECOLI_1312_PLIPA1G120pp
   H2O + pg120 → 2agpg120 + H+ + ddca  (periplasm)

49. ijo1366_ECOLI_1224_CLPNH180pp
   H2O + clpn180 → H+ + pa180 + pg180  (periplasm)

50. ijo1366_ECOLI_1292_PLIPA2A180pp
   H2O + pa180 → 1odecg3p + H+ + ocdca  (periplasm)

51. ijo1366_ECOLI_1198_LPLIPAL1A180pp
   1odecg3p + H2O → H+ + glyc3p + ocdca  (periplasm)

52. ijo1366_ECOLI_1293_PLIPA1A180pp
   H2O + pa180 → 2odecg3p + ocdca  (periplasm)

53. ijo1366_ECOLI_1291_PAPA180pp
   H2O + pa180 → 12dgr180 + Phosphate  (periplasm)

54. ijo1366_ECOLI_1322_PLIPA1G180pp
   H2O + pg180 → 2agpg180 + H+ + ocdca  (periplasm)

55. ijo1366_ECOLI_1321_PLIPA2G180pp
   H2O + pg180 → 1agpg180 + H+ + ocdca  (periplasm)

56. ijo1366_ECOLI_1192_LPLIPAL1G180pp
   1agpg180 + H2O → H+ + ocdca + g3pg  (periplasm)

57. ijo1366_ECOLI_1221_CLPNH141pp
   H2O + clpn141 → H+ + pa141 + pg141  (periplasm)

58. ijo1366_ECOLI_1282_PAPA141pp
   H2O + pa141 → 12dgr141 + Phosphate  (periplasm)

59. ijo1366_ECOLI_1283_PLIPA2A141pp
   H2O + pa141 → 1tdec7eg3p + H+ + ttdcea  (periplasm)

60. ijo1366_ECOLI_1199_LPLIPAL1A141pp
   1tdec7eg3p + H2O → H+ + glyc3p + ttdcea  (periplasm)

61. ijo1366_ECOLI_1284_PLIPA1A141pp
   H2O + pa141 → 2tdec7eg3p + ttdcea  (periplasm)

62. ijo1366_ECOLI_1316_PLIPA1G141pp
   H2O + pg141 → 2agpg141 + H+ + ttdcea  (periplasm)

63. ijo1366_ECOLI_1315_PLIPA2G141pp
   H2O + pg141 → 1agpg141 + H+ + ttdcea  (periplasm)

64. ijo1366_ECOLI_1189_LPLIPAL1G141pp
   1agpg141 + H2O → H+ + g3pg + ttdcea  (periplasm)

65. ijo1366_ECOLI_1220_CLPNH140pp
   H2O + clpn140 → H+ + pa140 + pg140  (periplasm)

66. ijo1366_ECOLI_1279_PAPA140pp
   H2O + pa140 → 12dgr140 + Phosphate  (periplasm)

67. ijo1366_ECOLI_1281_PLIPA1A140pp
   H2O + pa140 → 2tdecg3p + ttdca  (periplasm)

68. ijo1366_ECOLI_1280_PLIPA2A140pp
   H2O + pa140 → 1tdecg3p + H+ + ttdca  (periplasm)

69. ijo1366_ECOLI_1200_LPLIPAL1A140pp
   1tdecg3p + H2O → H+ + glyc3p + ttdca  (periplasm)

70. ijo1366_ECOLI_1313_PLIPA2G140pp
   H2O + pg140 → 1agpg140 + H+ + ttdca  (periplasm)

71. ijo1366_ECOLI_1188_LPLIPAL1G140pp
   1agpg140 + H2O → H+ + g3pg + ttdca  (periplasm)

72. ijo1366_ECOLI_1314_PLIPA1G140pp
   H2O + pg140 → 2agpg140 + H+ + ttdca  (periplasm)

73. ijo1366_ECOLI_1275_TYROXDApp
   H2O + O2 + tym → h2o2 + nh4 + 4hoxpacd  (periplasm)

74. ijo1366_ECOLI_1307_PLIPA2E180pp
   H2O + pe180 → 1agpe180 + H+ + ocdca  (periplasm)

75. ijo1366_ECOLI_1185_LPLIPAL1E180pp
   1agpe180 + H2O → H+ + Glycerophosphoethanolamine + ocdca  (periplasm)

76. ijo1366_ECOLI_1244_GPDDA2pp
   H2O + Glycerophosphoethanolamine → H+ + glyc3p + etha  (periplasm)

77. ijo1366_ECOLI_1217_ARGDCpp
   arg-L + H+ → co2 + agm  (periplasm)

78. ijo1366_ECOLI_1299_PLIPA2E140pp
   H2O + pe140 → 1agpe140 + H+ + ttdca  (periplasm)

79. ijo1366_ECOLI_1181_LPLIPAL1E140pp
   1agpe140 + H2O → H+ + Glycerophosphoethanolamine + ttdca  (periplasm)

80. ijo1366_ECOLI_1334_R5PPpp
   H2O + r5p → Phosphate + rib-D  (periplasm)

81. ijo1366_ECOLI_1255_NTP3pp
   H2O + gtp → Phosphate + gdp + H+  (periplasm)

82. ijo1366_ECOLI_2083_LIPAHTex
   h + hdca + lipa → h2o + halipa  (extracellular space)

83. ijo1366_ECOLI_1353_MCTP1App
   murein5p5p → ala-D + murein5px4p  (periplasm)

84. ECOLI_1_Biomass
   H2O [cytosol] + ATP [cytosol] + NAD [cytosol] + NADP [cytosol] + CoA [cytosol] + FAD [cytosol] + Pyridoxal phosphate [cytosol] + S-Adenosyl-L-methionine [cytosol] + Fe2+ [cytosol] + L-Glutamate [cytosol] + Heme [cytosol] + Manganese [cytosol] + Glycine [cytosol] + Zn2+ [cytosol] + L-Alanine [cytosol] + GTP [cytosol] + L-Lysine [cytosol] + L-Aspartate [cytosol] + Sulfate [cytosol] + L-Arginine [cytosol] + CTP [cytosol] + L-Glutamine [cytosol] + L-Serine [cytosol] + TPP [cytosol] + L-Methionine [cytosol] + UTP [cytosol] + Ca2+ [cytosol] + L-Tryptophan [cytosol] + L-Phenylalanine [cytosol] + L-Tyrosine [cytosol] + L-Cysteine [cytosol] + Tetrahydrofolate [cytosol] + C00115 [cytosol] + L-Leucine [cytosol] + dATP [cytosol] + L-Histidine [cytosol] + 5-10-Methylenetetrahydrofolate [cytosol] + L-Proline [cytosol] + L-Asparagine [cytosol] + Co2+ [cytosol] + L-Valine [cytosol] + L-Threonine [cytosol] + 10-Formyltetrahydrofolate [cytosol] + K+ [cytosol] + Riboflavin [cytosol] + dGTP [cytosol] + Mg [cytosol] + L-Isoleucine [cytosol] + dCTP [cytosol] + TTP [cytosol] + Siroheme [cytosol] + NH3 [cytosol] + C03543 [cytosol] + 2-Octaprenyl-6-hydroxyphenol [cytosol] + kdo2-lipid iva [extracellular space] + Molybdate [cytosol] + cu2 [cytosol] + fe3 [cytosol] + murein5px4p [periplasm] + Phosphatidylethanolamine (dihexadecanoyl, n-C16:0) [cytosol] + pe160 [periplasm] + Phosphatidylethanolamine (dihexadec-9enoyl, n-C16:1) [cytosol] + pe161 [periplasm] → ADP [cytosol] + Phosphate [cytosol] + PPi [cytosol] + H+ [cytosol]

85. ijo1366_ECOLI_1271_MLDCP1App
   H2O + murein5px4p → alaala + murein3px4p  (periplasm)

86. ijo1366_ECOLI_1259_MDDEP2pp
   H2O + murein3px4p → murein4p3p  (periplasm)

87. ijo1366_ECOLI_1350_MLTGY2pp
   murein4p3p → anhgm3p + anhgm4p  (periplasm)

88. ijo1366_ECOLI_1214_AGM3PApp
   H2O + anhgm3p → LalaDgluMdap + anhgm  (periplasm)

89. ijo1366_ECOLI_1216_AGM4PApp
   H2O + anhgm4p → LalaDgluMdapDala + anhgm  (periplasm)

90. ijo1366_ECOLI_1346_4PCPpp
   H2O + LalaDgluMdapDala → ala-D + LalaDgluMdap  (periplasm)

91. ijo1366_ECOLI_1215_AGM4PCPpp
   H2O + anhgm4p → ala-D + anhgm3p  (periplasm)

92. ijo1366_ECOLI_1260_MLDCP2Bpp
   H2O + murein4p3p → ala-D + murein3p3p  (periplasm)

93. ijo1366_ECOLI_1349_MLTGY3pp
   murein3p3p → 2 anhgm3p  (periplasm)

94. ijo1366_ECOLI_1272_MDDEP3pp
   H2O + murein5px4p → murein5p4p  (periplasm)

95. ijo1366_ECOLI_1265_MDDCP4pp
   H2O + murein5p4p → ala-D + murein4p4p  (periplasm)

96. ijo1366_ECOLI_1351_MLTGY1pp
   murein4p4p → 2 anhgm4p  (periplasm)

97. ijo1366_ECOLI_1261_MLDCP1Bpp
   H2O + murein4p4p → ala-D + murein4p3p  (periplasm)

98. ijo1366_ECOLI_1270_MDDCP1pp
   H2O + murein5px4p → ala-D + murein4px4p  (periplasm)

99. ijo1366_ECOLI_1262_MDDEP1pp
   H2O + murein4px4p → murein4p4p  (periplasm)

100. E. coli biomass objective function (iJO1366) - core - with 53.95 GAM estimate (ijo1366_BIOMASS_Ec_iJO1366_core_53p95M)
   2.6e-05 [2Fe-2S] iron-sulfur cluster [cytosol] + 0.00026 [4Fe-4S] iron-sulfur cluster [cytosol] + 48.6015 H2O [cytosol] + 54.1248 ATP [cytosol] + 0.001831 NAD [cytosol] + 0.000447 NADP [cytosol] + 0.000576 CoA [cytosol] + 0.000223 FAD [cytosol] + 0.000223 Pyridoxal phosphate [cytosol] + 0.000223 S-Adenosyl-L-methionine [cytosol] + 0.006715 Fe2+ [cytosol] + 0.26316 L-Glutamate [cytosol] + 0.000223 Heme [cytosol] + 0.000691 Manganese [cytosol] + 0.612638 Glycine [cytosol] + 0.000341 Zn2+ [cytosol] + 0.513689 L-Alanine [cytosol] + 0.215096 GTP [cytosol] + 0.343161 L-Lysine [cytosol] + 0.241055 L-Aspartate [cytosol] + 0.004338 Sulfate [cytosol] + 0.295792 L-Arginine [cytosol] + 0.133508 CTP [cytosol] + 0.26316 L-Glutamine [cytosol] + 0.215792 L-Serine [cytosol] + 0.000223 TPP [cytosol] + 0.153686 L-Methionine [cytosol] + 0.144104 UTP [cytosol] + 0.005205 Ca2+ [cytosol] + 0.056843 L-Tryptophan [cytosol] + 0.185265 L-Phenylalanine [cytosol] + 0.137896 L-Tyrosine [cytosol] + 0.09158 L-Cysteine [cytosol] + 0.000223 Tetrahydrofolate [cytosol] + 2e-06 btn [cytosol] + 0.450531 L-Leucine [cytosol] + 0.026166 dATP [cytosol] + 0.094738 L-Histidine [cytosol] + 0.000223 5-10-Methylenetetrahydrofolate [cytosol] + 0.221055 L-Proline [cytosol] + 0.241055 L-Asparagine [cytosol] + 2.5e-05 Co2+ [cytosol] + 0.423162 L-Valine [cytosol] + 0.253687 L-Threonine [cytosol] + 0.000223 10-Formyltetrahydrofolate [cytosol] + 0.195193 K+ [cytosol] + 0.000223 Riboflavin [cytosol] + 0.027017 dGTP [cytosol] + 0.000323 ni2 [cytosol] + 0.008675 Mg [cytosol] + 0.290529 L-Isoleucine [cytosol] + 0.027017 dCTP [cytosol] + 0.026166 TTP [cytosol] + 0.005205 cl [cytosol] + 0.000223 Siroheme [cytosol] + 0.013013 NH3 [cytosol] + 5.5e-05 udcpdp [cytosol] + 0.000223 2-Octaprenyl-6-hydroxyphenol [cytosol] + 0.019456 kdo2-lipid iva [extracellular space] + 7e-06 Molybdate [cytosol] + 0.000122 Bis-molybdopterin guanine dinucleotide [cytosol] + 0.000709 cu2 [cytosol] + 0.007808 fe3 [cytosol] + 0.013894 murein5px4p [periplasm] + 0.017868 Phosphatidylethanolamine (dihexadecanoyl, n-C16:0) [cytosol] + 0.045946 pe160 [periplasm] + 0.054154 Phosphatidylethanolamine (dihexadec-9enoyl, n-C16:1) [cytosol] + 0.02106 pe161 [periplasm] → 53.95 ADP [cytosol] + 53.9457 Phosphate [cytosol] + 0.773903 PPi [cytosol] + 53.95 H+ [cytosol]

101. ijo1366_ECOLI_1239_NTD1pp
   H2O + dump → Phosphate + duri  (periplasm)

102. ijo1366_ECOLI_1179_AAMYLpp
   14glucan → malthx  (periplasm)

103. ijo1366_ECOLI_1298_PLIPA1E120pp
   H2O + pe120 → 2agpe120 + H+ + ddca  (periplasm)

104. ECOLI_2080_FE3HOXexs
   fe3 + fe3hox-un → fe3hox  (extracellular space)

105. ijo1366_ECOLI_1203_23PDE9pp
   H2O + 23cgmp → H+ + 3gmp  (periplasm)

106. ijo1366_ECOLI_1207_3NTD9pp
   H2O + 3gmp → Phosphate + gsn  (periplasm)

107. ijo1366_ECOLI_1337_TYRPpp
   H2O + tyrp → Phosphate + tyr-L  (periplasm)

108. ijo1366_ECOLI_1246_GPDDA5pp
   H2O + g3pi → H+ + glyc3p + inost  (periplasm)

109. ijo1366_ECOLI_1218_ASNNpp
   H2O + asn-L → asp-L + nh4  (periplasm)

110. ijo1366_ECOLI_1235_42A12BOOXpp
   H2O + O2 + dopa → h2o2 + nh4 + 34dhpac  (periplasm)

111. ijo1366_ECOLI_1253_NTD9pp
   H2O + gmp → Phosphate + gsn  (periplasm)

112. ijo1366_ECOLI_1202_23PDE4pp
   H2O + 23ccmp → H+ + 3cmp  (periplasm)

113. ijo1366_ECOLI_1206_3NTD4pp
   H2O + 3cmp → Phosphate + cytd  (periplasm)

114. ijo1366_ECOLI_1213_NTD7pp
   H2O + amp → Phosphate + adn  (periplasm)

115. ijo1366_ECOLI_2078_CPGNexs
   cpgn-un + fe3 → cpgn  (extracellular space)

116. ijo1366_ECOLI_1303_PLIPA2E160pp
   H2O + pe160 → 1agpe160 + H+ + hdca  (periplasm)

117. ijo1366_ECOLI_1183_LPLIPAL1E160pp
   1agpe160 + H2O → H+ + hdca + Glycerophosphoethanolamine  (periplasm)

118. ijo1366_ECOLI_1340_UACGALPpp
   H2O + udpacgal → 2 H+ + ump + acgal1p  (periplasm)

119. ijo1366_ECOLI_1344_NTD2pp
   H2O + ump → Phosphate + uri  (periplasm)

120. ijo1366_ECOLI_1209_ACGAL1PPpp
   H2O + acgal1p → Phosphate + acgal  (periplasm)

121. ijo1366_ECOLI_1267_MLDCP2App
   H2O + murein5p5p → alaala + murein5p3p  (periplasm)

122. ijo1366_ECOLI_1264_MDDCP5pp
   H2O + murein5p3p → ala-D + murein4p3p  (periplasm)

123. ijo1366_ECOLI_1348_PETNT181pp
   lipa + pe181 → 12dgr181 + enlipa  (periplasm)

124. ijo1366_ECOLI_1204_23PDE2pp
   H2O + 23cump → H+ + 3ump  (periplasm)

125. ijo1366_ECOLI_1208_3NTD2pp
   H2O + 3ump → Phosphate + uri  (periplasm)

126. ijo1366_ECOLI_1254_GTHRDHpp
   H2O + gthrd → glu-L + cgly  (periplasm)

127. ijo1366_ECOLI_1176_CU1Opp
   O2 + 4 H+ + 4 cu → 2 H2O + 4 cu2  (periplasm)

128. ijo1366_ECOLI_1266_MDDCP3pp
   H2O + murein5p5p → ala-D + murein5p4p  (periplasm)

129. ijo1366_ECOLI_1335_PTHRpp
   H2O + thrp → Phosphate + thr-L  (periplasm)

130. ijo1366_ECOLI_1234_NTD12pp
   H2O + dimp → Phosphate + din  (periplasm)

131. ijo1366_ECOLI_1247_GPDDA3pp
   H2O + g3ps → ser-L + H+ + glyc3p  (periplasm)

132. ijo1366_ECOLI_2079_FEENTERexs
   enter + fe3 → feenter  (extracellular space)

133. ijo1366_ECOLI_1355_MCTP2App
   murein5p5p5p → 2 ala-D + murein5px4px4p  (periplasm)

134. ijo1366_ECOLI_1273_MDDCP2pp
   H2O + murein5px4px4p → ala-D + murein4px4px4p  (periplasm)

135. ijo1366_ECOLI_1263_MDDEP4pp
   H2O + murein4px4px4p → murein4px4p4p  (periplasm)

136. ijo1366_ECOLI_1352_MLTGY4pp
   murein4px4p4p → anhgm4p + murein4px4p  (periplasm)

137. ijo1366_ECOLI_1306_PLIPA1E161pp
   H2O + pe161 → 2agpe161 + H+ + hdcea  (periplasm)

138. ijo1366_ECOLI_1226_NTD4pp
   H2O + cmp → Phosphate + cytd  (periplasm)

139. ijo1366_ECOLI_1310_PLIPA1E181pp
   H2O + pe181 → 2agpe181 + H+ + ocdcea  (periplasm)

140. ijo1366_ECOLI_1305_PLIPA2E161pp
   H2O + pe161 → 1agpe161 + H+ + hdcea  (periplasm)

141. ijo1366_ECOLI_1184_LPLIPAL1E161pp
   1agpe161 + H2O → H+ + Glycerophosphoethanolamine + hdcea  (periplasm)

142. ijo1366_ECOLI_1178_PHYTSpp
   6 H2O + minohp → 6 Phosphate + inost  (periplasm)

143. ijo1366_ECOLI_1257_LACZpp
   H2O + LACT → glc-D + gal  (periplasm)

144. ijo1366_ECOLI_1229_LA4NTpp
   colipa + uLa4n → udcpp + acolipa  (periplasm)

145. ijo1366_ECOLI_1243_GPDDA1pp
   H2O + g3pc → H+ + glyc3p + chol  (periplasm)

146. ijo1366_ECOLI_1342_UDPGALPpp
   H2O + udpgal → 2 H+ + ump + gal1p  (periplasm)

147. ijo1366_ECOLI_1249_GAL1PPpp
   H2O + gal1p → Phosphate + gal  (periplasm)

148. ijo1366_ECOLI_1330_PGPP180pp
   H2O + pgp180 → Phosphate + pg180  (periplasm)

149. ijo1366_ECOLI_1297_PLIPA2E120pp
   H2O + pe120 → 1agpe120 + H+ + ddca  (periplasm)

150. ijo1366_ECOLI_1180_LPLIPAL1E120pp
   1agpe120 + H2O → H+ + Glycerophosphoethanolamine + ddca  (periplasm)

151. ijo1366_ECOLI_1248_GALM2pp
   gal-bD → gal  (periplasm)

152. ijo1366_ECOLI_1300_PLIPA1E140pp
   H2O + pe140 → 2agpe140 + H+ + ttdca  (periplasm)

153. ijo1366_ECOLI_1341_UDPGPpp
   H2O + udpg → 2 H+ + g1p + ump  (periplasm)

154. ijo1366_ECOLI_1242_G1PPpp
   H2O + g1p → Phosphate + glc-D  (periplasm)

155. ijo1366_ECOLI_1343_UGLCURPpp
   H2O + udpglcur → 2 H+ + ump + glcur1p  (periplasm)

156. ijo1366_ECOLI_1250_GUR1PPpp
   H2O + glcur1p → Phosphate + glcur  (periplasm)

157. ijo1366_ECOLI_1301_PLIPA2E141pp
   H2O + pe141 → 1agpe141 + H+ + ttdcea  (periplasm)

158. ijo1366_ECOLI_1182_LPLIPAL1E141pp
   1agpe141 + H2O → H+ + Glycerophosphoethanolamine + ttdcea  (periplasm)

159. ijo1366_ECOLI_2077_LIPAHT2ex
   h + hdca + colipa → h2o + hacolipa  (extracellular space)

160. ijo1366_ECOLI_1231_NTD6pp
   H2O + dAMP → Phosphate + dad-2  (periplasm)

161. ijo1366_ECOLI_1354_MCTP1Bpp
   murein5p5p → alaala + murein5px3p  (periplasm)

162. ijo1366_ECOLI_1268_MLDCP3App
   H2O + murein5px3p → alaala + murein3px3p  (periplasm)

163. ijo1366_ECOLI_1258_MLDEP1pp
   H2O + murein3px3p → murein3p3p  (periplasm)

164. ijo1366_ECOLI_1269_MLDEP2pp
   H2O + murein5px3p → murein5p3p  (periplasm)

165. ECOLI_2081_FECRMexs
   fe3 + fecrm-un → fecrm  (extracellular space)

166. ijo1366_ECOLI_1331_PGPP181pp
   H2O + pgp181 → Phosphate + pg181  (periplasm)

167. ijo1366_ECOLI_1238_NTD5pp
   H2O + dtmp → Phosphate + thymd  (periplasm)

168. ECOLI_1175_ECAP1pp
   2 unagamuf → H+ + C03543 + eca2und  (periplasm)

169. ECOLI_1339_UDCPDPpp
   H2O + C03543 → Phosphate + H+ + udcpp  (periplasm)

170. ECOLI_1240_ECAP2pp
   eca2und + unagamuf → H+ + C03543 + eca3und  (periplasm)

171. ECOLI_1241_ECAP3pp
   eca3und + unagamuf → H+ + C03543 + eca4und  (periplasm)

172. ECOLI_1227_ECA4OALpp
   colipa + eca4und → H+ + C03543 + eca4colipa  (periplasm)

173. Enterobacterial common antigen (x4) O-antigen ligase (periplasm) (ijo1366_ECA4OALpp)
   colipa + eca4und → H+ + eca4colipa + Undecaprenyl diphosphate; C04574  (periplasm)

174. Lipid A core kinase (periplasm) (ijo1366_COLIPAKpp)
   colipa + Undecaprenyl diphosphate; C04574 → udcpp + Core oligosaccharide lipid A diphosphate  (periplasm)

175. Undecaprenyl-diphosphatase (periplasm) (ijo1366_UDCPDPpp)
   H2O + Undecaprenyl diphosphate; C04574 → Phosphate + H+ + udcpp  (periplasm)

176. Enterobacterial common antigen polymerase (periplasm) (ijo1366_ECAP3pp)
   eca3und + unagamuf → H+ + eca4und + Undecaprenyl diphosphate; C04574  (periplasm)

177. Enterobacterial common antigen polymerase (periplasm) (ijo1366_ECAP2pp)
   eca2und + unagamuf → H+ + eca3und + Undecaprenyl diphosphate; C04574  (periplasm)

178. ijo1366_ECOLI_1325_PGPP120pp
   H2O + pgp120 → Phosphate + pg120  (periplasm)

179. ijo1366_ECOLI_1309_PLIPA2E181pp
   H2O + pe181 → 1agpe181 + H+ + ocdcea  (periplasm)

180. ijo1366_ECOLI_1186_LPLIPAL1E181pp
   1agpe181 + H2O → H+ + Glycerophosphoethanolamine + ocdcea  (periplasm)

181. ijo1366_ECOLI_1302_PLIPA1E141pp
   H2O + pe141 → 2agpe141 + H+ + ttdcea  (periplasm)

182. ijo1366_ECOLI_1338_UACGAMPpp
   H2O + uacgam → 2 H+ + ump + acgam1p  (periplasm)

183. ijo1366_ECOLI_1210_ACGAM1PPpp
   H2O + acgam1p → Phosphate + acgam  (periplasm)

184. ijo1366_ECOLI_1336_TREHpp
   H2O + tre → 2 glc-D  (periplasm)

185. ijo1366_ECOLI_1329_PGPP161pp
   H2O + pgp161 → Phosphate + pg161  (periplasm)

186. ijo1366_ECOLI_1201_23PDE7pp
   H2O + 23camp → H+ + 3amp  (periplasm)

187. ijo1366_ECOLI_1205_3NTD7pp
   H2O + 3amp → Phosphate + adn  (periplasm)

188. ijo1366_ECOLI_1256_NTD11pp
   H2O + imp → Phosphate + ins  (periplasm)

189. ijo1366_ECOLI_1326_PGPP140pp
   H2O + pgp140 → Phosphate + pg140  (periplasm)

190. ijo1366_ECOLI_1328_PGPP160pp
   H2O + pgp160 → Phosphate + pg160  (periplasm)

191. ijo1366_ECOLI_1332_PPTHpp
   H2O + ppt → Phosphate + h2  (periplasm)

192. ECOLI_2076_ARBTNexs
   arbtn + fe3 → arbtn  (extracellular space)

193. ijo1366_ECOLI_1333_PSP_Lpp
   H2O + pser-L → Phosphate + ser-L  (periplasm)

194. ijo1366_ECOLI_1304_PLIPA1E160pp
   H2O + pe160 → 2agpe160 + H+ + hdca  (periplasm)

195. ijo1366_ECOLI_1230_CYANSTpp
   tsul + cyan → H+ + so3 + tcynt  (periplasm)

196. ijo1366_ECOLI_1327_PGPP141pp
   H2O + pgp141 → Phosphate + pg141  (periplasm)

197. ijo1366_ECOLI_1347_PETNT161pp
   lipa + pe161 → 12dgr161 + enlipa  (periplasm)

198. ECOLI_2082_FEOXAMexs
   fe3 + feoxam-un → feoxam  (extracellular space)

199. ijo1366_ECOLI_1345_NTD10pp
   H2O + xmp → Phosphate + xtsn  (periplasm)

200. Aerobactin Fe-loading reaction (spontaneous) (ijo1366_ARBTNexs)
   arbtn + fe3 → Aerobactin  (extracellular space)

201. Enterobacterial common antigen polymerase (periplasm) (ijo1366_ECAP1pp)
   2 unagamuf → H+ + eca2und + Undecaprenyl diphosphate; C04574  (periplasm)

202. Fe(III) hydroxamate Fe-loading reaction (spontaneaous) (ijo1366_FE3HOXexs)
   fe3 + fe3hox-un → fe3hox  (extracellular space)

203. Ferrichrome Fe(III)-loading reaction (spontaneous) (ijo1366_FECRMexs)
   fe3 + fecrm-un → fecrm  (extracellular space)

204. Ferroxamine Fe3-loading reaction (spontaneous) (ijo1366_FEOXAMexs)
   fe3 + feoxam-un → feoxam  (extracellular space)

205. ijo1366_ECOLI_887_NADH10
   NADH + H+ + mql7 → NAD + Menaquinol  (cytosol)

206. ijo1366_ECOLI_40_NTRIR2x
   3 NADH + 5 H+ + no2 → 2 H2O + 3 NAD + NH3  (cytosol)

207. rxn00625 (R00864)
   S + Sulfite ⇌ H+ + tsul  (cytosol)

208. ijo1366_ECOLI_129_DDGLK
   ATP + 2ddglcn → ADP + H+ + 2ddg6p  (cytosol)

209. L-phenylalanine,NADPH:oxygen oxidoreductase (N-hydroxylating,decarboxylating) (R08652)
   2 NADPH + 2 O2 + L-Phenylalanine + 2 H+ → 3 H2O + 2 NADP + CO2 + (Z)-Phenylacetaldehyde oxime  (cytosol)

210. ijo1366_ECOLI_354_HEPT2
   adphep-LD + Heptosyl-kdo2-lipidA → ADP + H+ + Heptosyl-heptosyl-kdo2-lipidA  (cytosol)

211. 3-oxo-5,6-dehydrosuberyl-CoA thiolase (ijo1366_OXDHCOAT)
   3-oxo-5,6-dehydrosuberyl-CoA + CoA → Acetyl-CoA + 23dhacoa  (cytosol)

212. ijo1366_ECOLI_326_ACOATA
   Acetyl-CoA + ACP ⇌ CoA + Acetyl-ACP  (cytosol)

213. Pyruvate synthase (ijo1366_POR5)
   CoA + Pyruvate + 2 flxso ⇌ CO2 + Acetyl-CoA + H+ + 2 flxr  (cytosol)

214. ijo1366_ECOLI_287_ACACCT
   Acetyl-CoA + acac → Acetate + aacoa  (cytosol)

215. ijo1366_ECOLI_285_ACS
   ATP + CoA + Acetate → PPi + AMP + Acetyl-CoA  (cytosol)

216. ijo1366_ECOLI_301_KAS15
   Acetyl-CoA + H+ + Malonyl-acyl-carrierprotein- → CoA + CO2 + actACP  (cytosol)

217. ijo1366_ECOLI_338_3OAR40
   NADPH + H+ + actACP ⇌ NADP + 3haACP  (cytosol)

218. ijo1366_ECOLI_185_3HAD40
   3haACP → H2O + but2eACP  (cytosol)

219. ijo1366_ECOLI_584_EAR40y
   NADPH + H+ + but2eACP → NADP + Butyryl-ACP  (cytosol)

220. ijo1366_ECOLI_585_3OAS60
   H+ + Malonyl-acyl-carrierprotein- + Butyryl-ACP → CO2 + ACP + 3-Oxohexanoyl-[acp]  (cytosol)

221. ijo1366_ECOLI_332_AACPS5
   ATP + ACP + Octadecenoate (n-C18:1) → PPi + AMP + Cis-octadec-11-enoyl-[acyl-carrier protein] (n-C18:1)  (cytosol)

222. Acyl-(acyl carrier protein):phosphate acyltransferase (C18:1) (ijo1366_ACPPAT181)
   Phosphate + H+ + Cis-octadec-11-enoyl-[acyl-carrier protein] (n-C18:1) → ACP + Octadecanoyl-phosphate (n-C18:1)  (cytosol)

223. ijo1366_ECOLI_206_UAGAAT
   uacgam + 3hmrsACP ⇌ ACP + u3aga  (cytosol)

224. ijo1366_ECOLI_327_AACPS8
   ATP + ACP + Decanoate → PPi + AMP + Decanoyl-ACP  (cytosol)

225. ijo1366_ECOLI_667_3OAS120
   H+ + Malonyl-acyl-carrierprotein- + Decanoyl-ACP → CO2 + ACP + 3oddecACP  (cytosol)

226. ijo1366_ECOLI_331_AACPS6
   ATP + ACP + ocdca → PPi + AMP + Octadecanoyl-ACP (n-C18:0ACP)  (cytosol)